One subsystem of Pichia pastoris genome-scale metabolic model (EricAntonGarcia/AlgorithmsRPP), a genome-scale metabolic model of Komagataella pastoris: 8 reactions.

1. Fab protein
   30.6 H2O + 0.336 l-glutamine + 0.372 l-glutamate + 39.873 ATP + 0.053 l-methionine + 1.168 l-serine + 0.495 l-alanine + 0.407 l-aspartate + 0.637 glycine + 0.248 l-asparagine + 0.336 l-arginine + 0.124 l-tryptophan + 0.389 l-phenylalanine + 0.513 l-lysine + 0.283 l-tyrosine + 0.903 l-threonine + 0.23 l-cysteine + 0.726 l-leucine + 0.177 l-histidine + 0.867 l-valine + 0.743 l-proline + 0.265 l-isoleucine => 39.873 h+ + 39.873 phosphate + 39.873 ADP + fabaa  (cytosol)

2. total fab g/g fab
   0.997 fabaa + 0.003 fabrna + 2.84e-05 fabdna => fab  (cytosol)

3. FAB RNA mmol/g
   4.352 H2O + 7.46 ATP + 0.673 AMP + 0.728 UMP + 0.961 GMP + 0.782 CMP => 7.46 h+ + 7.46 phosphate + 7.46 ADP + fabrna  (cytosol)

4. FAB DNA mmol/g
   7.819 H2O + 11.077 ATP + 0.763 DAMP + 0.668 DTMP + 1.007 DCMP + 0.819 DGMP => 11.077 h+ + 11.077 phosphate + 11.077 ADP + fabdna  (cytosol)

5. ROL protein
   30.062 H2O + 0.44 l-glutamine + 0.305 l-glutamate + 39.172 ATP + 0.034 l-methionine + 0.813 l-serine + 0.508 l-alanine + 0.44 l-aspartate + 0.711 glycine + 0.373 l-asparagine + 0.305 l-arginine + 0.102 l-tryptophan + 0.508 l-phenylalanine + 0.508 l-lysine + 0.406 l-tyrosine + 0.745 l-threonine + 0.203 l-cysteine + 0.576 l-leucine + 0.203 l-histidine + 0.88 l-valine + 0.508 l-proline + 0.542 l-isoleucine => 39.172 h+ + 39.172 phosphate + 39.172 ADP + rolaa  (cytosol) Closed in the default model.

6. total ROL g/g ROL, EC 4.1.2.53
   0.997 rolaa + 0.003 rolrna + 2.84e-05 roldna => rol  (cytosol) Closed in the default model.

7. ROL RNA mmol/g, EC 4.2.1.90
   4.342 H2O + 7.444 ATP + 0.977 AMP + 0.716 UMP + 0.808 GMP + 0.601 CMP => 7.444 h+ + 7.444 phosphate + 7.444 ADP + rolrna  (cytosol) Closed in the default model.

8. ROL DNA mmol/g
   7.838 H2O + 11.104 ATP + 0.754 DAMP + 1.028 DTMP + 0.851 DCMP + 0.633 DGMP => 11.104 h+ + 11.104 phosphate + 11.104 ADP + roldna  (cytosol) Closed in the default model.

Subsystem: Recombinant protein production